One subsystem of KBase model GCF_000023265.1, a genome-scale metabolic model of Acidimicrobium ferrooxidans DSM 10331: 8 reactions and 6 genes.
The model file names no subsystems; reactions are grouped by the subsystem or pathway that their identifiers have in BiGG, VMH, KEGG or MetaCyc, so a group may be only a fragment of its pathway.

- L-2-Amino-6-oxopimelate => H2O + H+ + tetrahydrodipicolinate in the cytosol. rxn03012 (EC 3.5.99.-), no gene assigned. KEGG R04336.
- CoA + N-Succinyl-L-2-amino-6-oxopimelate => H2O + Succinyl-CoA + tetrahydrodipicolinate in the cytosol. Succinyl-CoA:2,3,4,5-tetrahydropyridine-2,6-dicarboxylate N-succinyltransferase (EC 2.3.1.117), encoded by AFER_RS03390. KEGG R04365.
- H2O + N-Succinyl-L-2,6-diaminopimelate <=> Succinate + LL-2,6-Diaminopimelate in the cytosol. N-Succinyl-LL-2,6-diaminoheptanedioate amidohydrolase (EC 3.5.1.18), encoded by AFER_RS03395. KEGG R02734.
- LL-2,6-Diaminopimelate <=> meso-2,6-Diaminopimelate in the cytosol. LL-2,6-Diaminoheptanedioate 2-epimerase (EC 5.1.1.7), encoded by AFER_RS03375. KEGG R02735.
- ATP + meso-2,6-Diaminopimelate + UDP-N-acetylmuramoyl-L-alanyl-D-glutamate => ADP + Phosphate + H+ + UDP-N-acetylmuramoyl-L-alanyl-D-gamma-glutamyl-meso-2-6-diaminopimelate in the cytosol. UDP-N-acetylmuramoyl-L-alanyl-D-glutamate:(L)-meso-2,6-diaminoheptanedioate gamma-ligase (ADP-forming) (EC 6.3.2.13), encoded by AFER_RS09380 and AFER_RS06425. KEGG R02788.
- ATP + Ala-Ala + UDP-N-acetylmuramoyl-L-alanyl-D-gamma-glutamyl-meso-2-6-diaminopimelate => ADP + Phosphate + H+ + UDP-N-acetylmuramoyl-L-alanyl-D-glutamyl-6-carboxy-L-lysyl-D-alanyl- D-alanine in the cytosol. UDP-N-acetylmuramoyl-L-alanyl-D-glutamyl-meso-2,6-diaminoheptanedioate:D-alanyl-D-alanine ligase(ADP-forming) (EC 6.3.2.10, 6.3.2.15), no gene assigned. KEGG R04617.
- H+ + meso-2,6-Diaminopimelate => CO2 + L-Lysine in the cytosol. meso-2,6-diaminoheptanedioate carboxy-lyase (L-lysine-forming) (EC 4.1.1.20), encoded by AFER_RS09365. KEGG R00451.
- NADPH + H+ + Dihydrodipicolinate => NADP + tetrahydrodipicolinate in the cytosol. 2,3,4,5-Tetrahydrodipicolinate:NADP+ oxidoreductase (EC 1.3.1.26), no gene assigned. KEGG R04199.

Genes: AFER_RS03375, AFER_RS09380, AFER_RS06425, AFER_RS09365, AFER_RS03390, AFER_RS03395

Subsystem: Lysine biosynthesis